Peptide metabolism in Erysipelotrichaceae nov ERR1022332
Subsystem of AGORA2 Erysipelotrichaceae nov ERR1022332, a genome-scale metabolic model of Erysipelotrichaceae nov ERR1022332, version 2.01. It holds 18 reactions and 6 genes.

reaction | equation | compartment | EC | gene rule | PMID
ALAASP1c: Hydrolysis of L-alanyl-L-aspartate | L-alanyl-L-aspartate + H2O <=> L-alanine + L-aspartate | cytosol | 3.4.11.23 | (ERR1022332.contigs.RAST.CDS.1989 or ERR1022332.contigs.RAST.CDS.552) or (ERR1022332.contigs.RAST.CDS.2509 or ERR1022332.contigs.RAST.CDS.1597 or ERR1022332.contigs.RAST.CDS.649) or ERR1022332.contigs.RAST.CDS.492 | -
ALAGLN1c: Hydrolysis of L-alanyl-L-glutamine | L-alanyl-L-glutamine + H2O <=> L-alanine + L-glutamine | cytosol | 3.4.11.23 | (ERR1022332.contigs.RAST.CDS.1989 or ERR1022332.contigs.RAST.CDS.552) or (ERR1022332.contigs.RAST.CDS.1597 or ERR1022332.contigs.RAST.CDS.2509 or ERR1022332.contigs.RAST.CDS.649) or ERR1022332.contigs.RAST.CDS.492 | -
ALAGLU1c: Hydrolysis of L-alanyl-L-glutamate | L-alanyl-L-glutamate + H2O <=> L-alanine + L-glutamate | cytosol | 3.4.11.23 | (ERR1022332.contigs.RAST.CDS.1989 or ERR1022332.contigs.RAST.CDS.552) or (ERR1022332.contigs.RAST.CDS.2509 or ERR1022332.contigs.RAST.CDS.1597 or ERR1022332.contigs.RAST.CDS.649) or ERR1022332.contigs.RAST.CDS.492 | -
ALAGLY1c: Hydrolysis of L-alanylglycine | L-alanylglycine + H2O <=> L-alanine + Glycine | cytosol | 3.4.11.23 | (ERR1022332.contigs.RAST.CDS.1989 or ERR1022332.contigs.RAST.CDS.552) or (ERR1022332.contigs.RAST.CDS.649 or ERR1022332.contigs.RAST.CDS.2509 or ERR1022332.contigs.RAST.CDS.1597) or ERR1022332.contigs.RAST.CDS.492 | -
ALAHIS1c: Hydrolysis of L-alanyl-L-histidine | L-alanyl-L-histidine + H2O <=> L-alanine + L-histidine | cytosol | 3.4.11.23 | (ERR1022332.contigs.RAST.CDS.552 or ERR1022332.contigs.RAST.CDS.1989) or (ERR1022332.contigs.RAST.CDS.1597 or ERR1022332.contigs.RAST.CDS.2509 or ERR1022332.contigs.RAST.CDS.649) or ERR1022332.contigs.RAST.CDS.492 | -
ALALEU1c: Hydrolysis of L-alanyl-L-leucine | L-alanyl-L-leucine + H2O <=> L-alanine + L-leucine | cytosol | 3.4.11.23 | (ERR1022332.contigs.RAST.CDS.552 or ERR1022332.contigs.RAST.CDS.1989) or (ERR1022332.contigs.RAST.CDS.649 or ERR1022332.contigs.RAST.CDS.2509 or ERR1022332.contigs.RAST.CDS.1597) or ERR1022332.contigs.RAST.CDS.492 | -
ALATHR1c: Hydrolysis of L-alanyl-L-threonine | L-alanyl-L-threonine + H2O <=> L-alanine + L-threonine | cytosol | 3.4.11.23 | (ERR1022332.contigs.RAST.CDS.552 or ERR1022332.contigs.RAST.CDS.1989) or (ERR1022332.contigs.RAST.CDS.2509 or ERR1022332.contigs.RAST.CDS.1597 or ERR1022332.contigs.RAST.CDS.649) or ERR1022332.contigs.RAST.CDS.492 | -
METALA1c: Hydrolysis of L-methionyl-L-alanine | H2O + L-methionyl-L-alanine <=> L-alanine + L-methionine | cytosol | 3.4.11.23 | (ERR1022332.contigs.RAST.CDS.1989 or ERR1022332.contigs.RAST.CDS.552) or (ERR1022332.contigs.RAST.CDS.649 or ERR1022332.contigs.RAST.CDS.1597 or ERR1022332.contigs.RAST.CDS.2509) or ERR1022332.contigs.RAST.CDS.492 | -
GLYMET1c: Hydrolysis of Glycyl-L-methionine | Glycyl-L-methionine + H2O <=> Glycine + L-methionine | cytosol | 3.4.11.23 | (ERR1022332.contigs.RAST.CDS.1989 or ERR1022332.contigs.RAST.CDS.552) or (ERR1022332.contigs.RAST.CDS.649 or ERR1022332.contigs.RAST.CDS.1597 or ERR1022332.contigs.RAST.CDS.2509) or ERR1022332.contigs.RAST.CDS.492 | -
GLYASN1c: Hydrolysis of Glycyl-L-asparagine | Glycyl-L-asparagine + H2O <=> L-asparagine + Glycine | cytosol | 3.4.11.23 | (ERR1022332.contigs.RAST.CDS.552 or ERR1022332.contigs.RAST.CDS.1989) or (ERR1022332.contigs.RAST.CDS.2509 or ERR1022332.contigs.RAST.CDS.1597 or ERR1022332.contigs.RAST.CDS.649) or ERR1022332.contigs.RAST.CDS.492 | -
GLYASP1c: Hydrolysis of Glycyl-L-aspartate | Glycyl-L-aspartate + H2O <=> L-aspartate + Glycine | cytosol | 3.4.11.23 | (ERR1022332.contigs.RAST.CDS.552 or ERR1022332.contigs.RAST.CDS.1989) or (ERR1022332.contigs.RAST.CDS.649 or ERR1022332.contigs.RAST.CDS.2509 or ERR1022332.contigs.RAST.CDS.1597) or ERR1022332.contigs.RAST.CDS.492 | -
GLYGLN1c: Hydrolysis of Glycyl-L-glutamine | Glycyl-L-glutamine + H2O <=> L-glutamine + Glycine | cytosol | 3.4.11.23 | (ERR1022332.contigs.RAST.CDS.552 or ERR1022332.contigs.RAST.CDS.1989) or (ERR1022332.contigs.RAST.CDS.2509 or ERR1022332.contigs.RAST.CDS.1597 or ERR1022332.contigs.RAST.CDS.649) or ERR1022332.contigs.RAST.CDS.492 | -
GLYGLU1c: Hydrolysis of Glycyl-L-glutamate | Glycyl-L-glutamate + H2O <=> L-glutamate + Glycine | cytosol | 3.4.11.23 | (ERR1022332.contigs.RAST.CDS.552 or ERR1022332.contigs.RAST.CDS.1989) or (ERR1022332.contigs.RAST.CDS.649 or ERR1022332.contigs.RAST.CDS.2509 or ERR1022332.contigs.RAST.CDS.1597) or ERR1022332.contigs.RAST.CDS.492 | -
GLYLEUHYDROc: Hydrolysis of Glycylleucine | Glycylleucine + H2O <=> Glycine + L-leucine | cytosol | 3.4.11.2 | (ERR1022332.contigs.RAST.CDS.1989 or ERR1022332.contigs.RAST.CDS.552) or (ERR1022332.contigs.RAST.CDS.649 or ERR1022332.contigs.RAST.CDS.2509 or ERR1022332.contigs.RAST.CDS.1597) or ERR1022332.contigs.RAST.CDS.492 | -
GLYPHEHYc: Hydrolysis of Glycylphenylalanine | Glycylphenylalanine + H2O <=> Glycine + L-phenylalanine | cytosol | 3.4.11.2 | (ERR1022332.contigs.RAST.CDS.1989 or ERR1022332.contigs.RAST.CDS.552) or (ERR1022332.contigs.RAST.CDS.649 or ERR1022332.contigs.RAST.CDS.1597 or ERR1022332.contigs.RAST.CDS.2509) or ERR1022332.contigs.RAST.CDS.492 | -
GLYPROPRO1c: Hydrolysis of Prolylglycine | Glycylproline + H2O <=> Glycine + L-proline | cytosol | 3.4.13.18 | (ERR1022332.contigs.RAST.CDS.552 or ERR1022332.contigs.RAST.CDS.1989) or (ERR1022332.contigs.RAST.CDS.649 or ERR1022332.contigs.RAST.CDS.2509 or ERR1022332.contigs.RAST.CDS.1597) or ERR1022332.contigs.RAST.CDS.492 | -
GLYTYR1c: Hydrolysis of Glycyl-L-tyrosine | Glycyl-L-tyrosine + H2O <=> Glycine + L-tyrosine | cytosol | 3.4.11.23 | (ERR1022332.contigs.RAST.CDS.552 or ERR1022332.contigs.RAST.CDS.1989) or (ERR1022332.contigs.RAST.CDS.2509 or ERR1022332.contigs.RAST.CDS.1597 or ERR1022332.contigs.RAST.CDS.649) or ERR1022332.contigs.RAST.CDS.492 | -
AMPTASEGC: Gly-Cys aminopeptidase | Gly-Cys + H2O => L-cysteine + Glycine | cytosol | - | (ERR1022332.contigs.RAST.CDS.552 or ERR1022332.contigs.RAST.CDS.1989) or (ERR1022332.contigs.RAST.CDS.1597 or ERR1022332.contigs.RAST.CDS.2509 or ERR1022332.contigs.RAST.CDS.649) or ERR1022332.contigs.RAST.CDS.492 | -